A KEGG organism pathway
Organism: Variovorax sp. EBFNA2 (Prokaryotes > Bacteria > Betaproteobacteria > Variovorax)
Derived from the reference map by orthology, which does not show that the pathway is active here.
Only part of this genome's gene assignments is listed here.

## Reaction sequence 1
1) D-Glucose 1-phosphate => dTDP-glucose. dTTP + D-Glucose 1-phosphate <=> Diphosphate + dTDP-glucose (R02328, EC 2.7.7.24). Catalysed by glucose-1-phosphate thymidylyltransferase: rfbA (RZE79_03450).
2) dTDP-glucose => dTDP-4-oxo-6-deoxy-D-glucose. dTDP-glucose <=> dTDP-4-oxo-6-deoxy-D-glucose + H2O (R06513, EC 4.2.1.46). Catalysed by dTDP-glucose 4,6-dehydratase: rfbB (RZE79_03440).
3) dTDP-4-oxo-6-deoxy-D-glucose <=> dTDP-4-dehydro-beta-L-rhamnose (R06514, EC 5.1.3.13). Catalysed by dTDP-4-dehydrorhamnose 3,5-epimerase: rfbC (RZE79_03455).
4) dTDP-4-dehydro-beta-L-rhamnose => dTDP-L-rhamnose. dTDP-L-rhamnose + NADP+ <=> dTDP-4-dehydro-beta-L-rhamnose + NADPH + H+ (R02777, EC 1.1.1.133). Catalysed by dTDP-4-dehydrorhamnose reductase: rfbD (RZE79_03445).

This pathway is Polyketide sugar unit biosynthesis - Variovorax sp. EBFNA2.
KEGG pathway vae00523
Class: Metabolism > Metabolism of terpenoids and polyketides

## Modules complete in this genome
  dTDP-L-Rha biosynthesis, Glc-1P => dTDP-L-Rha (M00793)
